# Cardiolipin Biosynthesis CL(i-13:0/a-15:0/i-17:0/i-13:0)[rac] (SMP0364710)

Organism: Homo sapiens
Category: Metabolite Pathway / Metabolic

## Description
Cardiolipin (CL) is an important component of the inner mitochondrial membrane where it constitutes about 20% of the total lipid composition. It is essential for the optimal function of numerous enzymes that are involved in mitochondrial energy metabolism (Wikipedia). Cardiolipin biosynthesis occurs mainly in the mitochondria, but there also exists an alternative synthesis route for CDP-diacylglycerol that takes place in the endoplasmic reticulum. This second route may supplement this pathway. All membrane-localized enzymes are coloured dark green in the image. First, dihydroxyacetone phosphate (or glycerone phosphate) from glycolysis is used by the cytosolic enzyme glycerol-3-phosphate dehydrogenase [NAD(+)] to synthesize sn-glycerol 3-phosphate. Second, the mitochondrial outer membrane enzyme glycerol-3-phosphate acyltransferase esterifies an acyl-group to the sn-1 position of sn-glycerol 3-phosphate to form 1-acyl-sn-glycerol 3-phosphate (lysophosphatidic acid or LPA). Third, the enzyme 1-acyl-sn-glycerol-3-phosphate acyltransferase converts LPA into phosphatidic acid (PA or 1,2-diacyl-sn-glycerol 3-phosphate) by esterifying an acyl-group to the sn-2 position of the glycerol backbone. PA is then transferred to the inner mitochondrial membrane to continue cardiolipin synthesis. Fourth, magnesium-dependent phosphatidate cytidylyltransferase catalyzes the conversion of PA into CDP-diacylglycerol. Fifth, CDP-diacylglycerol--glycerol-3-phosphate 3-phosphatidyltransferase synthesizes phosphatidylglycerophosphate (PGP). Sixth, phosphatidylglycerophosphatase and protein-tyrosine phosphatase dephosphorylates PGP to form phosphatidylglycerol (PG). Last, cardiolipin synthase catalyzes the synthesis of cardiolipin by transferring a phosphatidyl group from a second CDP-diacylglycerol to PG. It requires a divalent metal cation cofactor.

## Reactions among these elements
1. Dihydroxyacetone phosphate + NADH => Glycerol 3-phosphate + NAD; enzyme: Glycerol-3-phosphate dehydrogenase [NAD(+)], cytoplasmic (GPD1)
2. Isotridecanoyl-CoA + Glycerol 3-phosphate => Coenzyme A + LysoPA(i-13:0/0:0); enzyme: Glycerol-3-phosphate acyltransferase (GPAM)
3. LysoPA(i-13:0/0:0) + Anteisopentadecanoyl-CoA => PA(i-13:0/a-15:0) + Coenzyme A; enzyme: 1-Acyl-sn-glycerol-3-phosphate acyltransferase epsilon (AGPAT5)
4. Cytidine triphosphate + PA(i-13:0/a-15:0) => Pyrophosphate + CDP-DG(i-13:0/a-15:0); enzyme: Phosphatidate cytidylyltransferase 2 (CDS2)
5. CDP-DG(i-13:0/a-15:0) + Glycerol 3-phosphate => PGP(i-13:0/a-15:0) + Cytidine monophosphate; enzyme: CDP-diacylglycerol--glycerol-3-phosphate 3-phosphatidyltransferase, mitochondrial (PGS1)

## Proteins
Glycerol-3-phosphate dehydrogenase [NAD(+)], cytoplasmic (GPD1, P21695); 1-Acyl-sn-glycerol-3-phosphate acyltransferase epsilon (AGPAT5, Q9NUQ2); Phosphatidate cytidylyltransferase 2 (CDS2, O95674); CDP-diacylglycerol--glycerol-3-phosphate 3-phosphatidyltransferase, mitochondrial (PGS1, Q32NB8); Phosphatidylglycerophosphatase and protein-tyrosine phosphatase 1 (PTPMT1, Q8WUK0); Cardiolipin synthase (CRLS1, Q9UJA2); Glycerol-3-phosphate acyltransferase

## Genes in the diagram
GPAM

## Metabolites
Anteisopentadecanoyl-CoA; CDP-DG(i-13:0/a-15:0); CDP-DG(i-17:0/i-13:0); Coenzyme A; Cytidine monophosphate; Cytidine triphosphate; Dihydroxyacetone phosphate; Glycerol 3-phosphate; Hydrogen Ion; Isotridecanoyl-CoA; LysoPA(i-13:0/0:0); NAD; NADH; PA(i-13:0/a-15:0); PG(16:0/16:0); PGP(i-13:0/a-15:0); Phosphate; Pyrophosphate; Water

## References
PMID 16678169, PMID 21173190, PMID 22409430, PMID 16460752, PMID 24549054, PMID 7772607, PMID 14702039, PMID 17974005